Butanoate metabolism in Helicobacter pylori (strain 908)
Subsystem of Path2Models BMID000000142640, a genome-scale metabolic model of Helicobacter pylori (strain 908). It holds 5 reactions and 10 genes.
The model assigns no subsystems; reactions are grouped by the KEGG pathway of their KEGG reaction, so a group may be only a fragment of its pathway. Arrows are two-way because the pipeline did not curate directions.

1. succinyl-CoA:acetoacetate CoA-transferase (MNXR3946_i), EC 2.8.3.5
   acetoacetate + succinyl-CoA(5-) <=> acetoacetyl-CoA(4-) + succinate(2-)  (intracellular)
   Genes: hp908_0706 or hp908_0707
   KEGG R00410

2. Acetyl-CoA:acetyl-CoA C-acetyltransferase (MNXR341_i), EC 2.3.1.16, 2.3.1.9
   CoA + acetoacetyl-CoA(4-) <=> 2 acetyl-CoA(4-)  (intracellular)
   Genes: hp908_0708
   KEGG R00238

3. pyruvate:ferredoxin 2-oxidoreductase (CoA-acetylating) (MNXR56605_i), EC 1.2.7.-, 1.2.7.1
   H(+) + CO(2) + reduced ferredoxin + acetyl-CoA(4-) <=> CoA + oxidized ferredoxin + pyruvate  (intracellular)
   Genes: hp908_1103 or hp908_1104 or hp908_1105 or hp908_1106
   KEGG R01196

4. Acetyl-CoA:formate C-acetyltransferase (MNXR4175_i), EC 1.97.1.4, 2.3.1.54
   CoA + pyruvate <=> acetyl-CoA(4-) + formate  (intracellular)
   Genes: hp908_1103 or hp908_1104 or hp908_1105 or hp908_1106
   KEGG R00212

5. Succinate:ubiquinone oxidoreductase (MNXR35686_i), EC 1.3.5.1
   succinate(2-) + Ubiquinone <=> Ubiquinol + fumarate(2-)  (intracellular)
   Genes: hp908_0200 or hp908_0201 or hp908_0202
   KEGG R02164

Genes: hp908_1103, hp908_1104, hp908_1105, hp908_1106, hp908_0708, hp908_0706, hp908_0707, hp908_0200, hp908_0201, hp908_0202